Stickland Reaction in an organism or community that the file does not name
Subsystem of SRR9222138.asm1 (Gibbons-Lab/2021_microbiome_course_data), a genome-scale metabolic model of an organism or community that the file does not name. It holds 4 reactions and 3 genes.
The model file names no subsystems; reactions are grouped by the subsystem or pathway that their identifiers have in BiGG, VMH, KEGG or MetaCyc, so a group may be only a fragment of its pathway.

1. Branched-chain-amino-acid transaminase
   (S)-3-Methyl-2-oxopentanoate + L-Glutamate ⇌ 2-Oxoglutarate + L-Isoleucine  (cytosol)
   Genes: k141_76_14

2. D-alanine transaminase, EC 2.6.1.21
   2-Oxoglutarate + D-Alanine ⇌ D-Glutamate + Pyruvate  (cytosol)
   Genes: k141_128_42

3. OIVD2E
   (S)-3-Methyl-2-oxopentanoate + CoA + 4 H+ + NAD+ → CO2 + 2-methylbutanoyl-CoA + NADH  (cytosol)

4. VOR2bE
   3-Methyl-2-oxobutanoate + CoA + Oxidized ferredoxin → CO2 + Reduced ferredoxin + H+ + Isobutyryl-CoA  (cytosol)
   Genes: k141_86_31